Tetrahydrobiopterin metabolism in Streptococcus pneumoniae GA17371
Subsystem of AGORA2 Streptococcus pneumoniae GA17371, a genome-scale metabolic model of Streptococcus pneumoniae GA17371, version 2.01. It holds 3 reactions and 2 genes.

1. 6, 7-Dihydropteridine Reductase, EC 1.5.1.34
   6,7-dihydrobiopterin + proton + Nicotinamide adenine dinucleotide - reduced => Nicotinamide adenine dinucleotide + 5,6,7,8-tetrahydrobiopterin  (cytosol)
   Genes: SPAR45_RS06625
   MetaNetX MNXR97436

2. GTP Cyclohydrolase I, EC 3.5.4.16
   GTP + Water => 7,8-dihydroneopterin 3-triphosphate(4-) + Formate + proton  (cytosol)
   Genes: 760786.3.296_1.peg
   Rhea 17476; KEGG R00424; MetaNetX MNXR100453

3. NADPH:6, 7-Dihydropteridine Oxidoreductase Ec:1.5.1.34
   6,7-dihydrobiopterin + proton + Nicotinamide adenine dinucleotide phosphate - reduced => Nicotinamide adenine dinucleotide phosphate + 5,6,7,8-tetrahydrobiopterin  (cytosol)
   Genes: SPAR45_RS06625
   MetaNetX MNXR105334

Genes: SPAR45_RS06625, 760786.3.296_1.peg